Tyrosine, Tryptophan, and Phenylalanine Metabolism in an organism or community that the file does not name
Subsystem of GCF_039832195.1 (pascalaldo/bigg_models_data), a genome-scale metabolic model of an organism or community that the file does not name. It holds 19 reactions and 24 genes.
The model file names no subsystems; reactions are grouped by the subsystem or pathway that their identifiers have in BiGG, VMH, KEGG or MetaCyc, so a group may be only a fragment of its pathway.

1. 3-deoxy-D-arabino-heptulosonate 7-phosphate synthetase, EC 2.5.1.54
   D-Erythrose 4-phosphate + H2O + Phosphoenolpyruvate → 2-Dehydro-3-deoxy-D-arabino-heptonate 7-phosphate + Phosphate  (cytosol)
   Genes: CLOINNGCF_039832195_09590

2. 3-dehydroquinate synthase, EC 4.2.3.4
   2-Dehydro-3-deoxy-D-arabino-heptonate 7-phosphate → 3-Dehydroquinate + Phosphate  (cytosol)
   Genes: CLOINNGCF_039832195_20010

3. 3-dehydroquinate dehydratase, irreversible, EC 4.2.1.10
   3-Dehydroquinate → 3-Dehydroshikimate + H2O  (cytosol)
   Genes: CLOINNGCF_039832195_09635 or CLOINNGCF_039832195_12060 or CLOINNGCF_039832195_18515

4. Shikimate dehydrogenase, EC 1.1.1.25, 1.1.1.282
   3-Dehydroshikimate + H+ + NADPH ⇌ NADP+ + Shikimate  (cytosol)
   Genes: CLOINNGCF_039832195_09595 or CLOINNGCF_039832195_09610

5. Shikimate kinase, EC 2.7.1.71
   ATP + Shikimate → ADP + H+ + Shikimate 5-phosphate  (cytosol)
   Genes: CLOINNGCF_039832195_13210

6. 3-phosphoshikimate 1-carboxyvinyltransferase, EC 2.5.1.19
   Phosphoenolpyruvate + Shikimate 5-phosphate ⇌ 5-O-(1-Carboxyvinyl)-3-phosphoshikimate + Phosphate  (cytosol)
   Genes: CLOINNGCF_039832195_20025

7. Chorismate synthase, EC 4.2.3.5
   5-O-(1-Carboxyvinyl)-3-phosphoshikimate → Chorismate + Phosphate  (cytosol)
   Genes: CLOINNGCF_039832195_20015

8. Anthranilate synthase, EC 4.1.3.27
   Chorismate + L-Glutamine → Anthranilate + L-Glutamate + H+ + Pyruvate  (cytosol)
   Genes: CLOINNGCF_039832195_16245 or (CLOINNGCF_039832195_16240 and CLOINNGCF_039832195_16245)

9. Anthranilate phosphoribosyltransferase, EC 2.4.2.18
   Anthranilate + 5-Phospho-alpha-D-ribose 1-diphosphate → Diphosphate + N-(5-Phospho-D-ribosyl)anthranilate  (cytosol)
   Genes: CLOINNGCF_039832195_16245 or CLOINNGCF_039832195_16250

10. Phosphoribosylanthranilate isomerase (irreversible), EC 5.3.1.24
   N-(5-Phospho-D-ribosyl)anthranilate → 1-(2-Carboxyphenylamino)-1-deoxy-D-ribulose 5-phosphate  (cytosol)
   Genes: CLOINNGCF_039832195_16260

11. Indole-3-glycerol-phosphate synthase, EC 4.1.1.48
   1-(2-Carboxyphenylamino)-1-deoxy-D-ribulose 5-phosphate + H+ → C'-(3-Indolyl)-glycerol 3-phosphate + CO2 + H2O  (cytosol)
   Genes: CLOINNGCF_039832195_16255

12. Tryptophan synthase (indoleglycerol phosphate), EC 4.2.1.20
   C'-(3-Indolyl)-glycerol 3-phosphate + L-Serine → Glyceraldehyde 3-phosphate + H2O + L-Tryptophan  (cytosol)
   Genes: CLOINNGCF_039832195_16265 or (CLOINNGCF_039832195_16265 and CLOINNGCF_039832195_16270)

13. Tryptophan synthase (indoleglycerol phosphate), EC 4.1.2.8, 4.2.1.20
   C'-(3-Indolyl)-glycerol 3-phosphate → Glyceraldehyde 3-phosphate + Indole  (cytosol)
   Genes: CLOINNGCF_039832195_16265 or CLOINNGCF_039832195_16270

14. Tryptophan synthase (indole), EC 4.2.1.122, 4.2.1.20
   Indole + L-Serine → H2O + L-Tryptophan  (cytosol)
   Genes: CLOINNGCF_039832195_16265

15. Phenylalanine transaminase, EC 2.6.1.1, 2.6.1.5, 2.6.1.57, 2.6.1.9
   2-Oxoglutarate + L-Phenylalanine ⇌ L-Glutamate + Phenylpyruvate  (cytosol)
   Genes: CLOINNGCF_039832195_01370 or CLOINNGCF_039832195_04945 or CLOINNGCF_039832195_04955 or CLOINNGCF_039832195_08515

16. Tyrosine transaminase, EC 2.6.1.1, 2.6.1.5, 2.6.1.57, 2.6.1.9
   2-Oxoglutarate + L-Tyrosine ⇌ 3-(4-Hydroxyphenyl)pyruvate + L-Glutamate  (cytosol)
   Genes: CLOINNGCF_039832195_01370 or CLOINNGCF_039832195_04945 or CLOINNGCF_039832195_04955 or CLOINNGCF_039832195_08515

17. Chorismate mutase, EC 5.4.99.5
   Chorismate → Prephenate  (cytosol)
   Genes: CLOINNGCF_039832195_09590 or CLOINNGCF_039832195_15245 or CLOINNGCF_039832195_20005

18. Prephenate dehydrogenase, EC 1.3.1.12
   NAD+ + Prephenate → 3-(4-Hydroxyphenyl)pyruvate + CO2 + NADH  (cytosol)
   Genes: CLOINNGCF_039832195_20030

19. Prephenate dehydratase, EC 4.2.1.51, 4.2.1.91
   H+ + Prephenate → CO2 + H2O + Phenylpyruvate  (cytosol)
   Genes: CLOINNGCF_039832195_20005

Genes: CLOINNGCF_039832195_16245, CLOINNGCF_039832195_16250, CLOINNGCF_039832195_16240, CLOINNGCF_039832195_09590, CLOINNGCF_039832195_15245, CLOINNGCF_039832195_20005, CLOINNGCF_039832195_20015, CLOINNGCF_039832195_20010, CLOINNGCF_039832195_09635, CLOINNGCF_039832195_12060, CLOINNGCF_039832195_18515, CLOINNGCF_039832195_16255, CLOINNGCF_039832195_01370, CLOINNGCF_039832195_04945, CLOINNGCF_039832195_04955, CLOINNGCF_039832195_08515, CLOINNGCF_039832195_20030, CLOINNGCF_039832195_16260, CLOINNGCF_039832195_20025, CLOINNGCF_039832195_09595, CLOINNGCF_039832195_09610, CLOINNGCF_039832195_13210, CLOINNGCF_039832195_16265, CLOINNGCF_039832195_16270